Sulfur metabolism in Faecalicatena fissicatena (metagenomic species pangenome msp_1747)
Subsystem of Gut microbiome atlas model msp_1747, a genome-scale metabolic model of Faecalicatena fissicatena (metagenomic species pangenome msp_1747). It holds 5 reactions.
The model file names no subsystems; reactions are grouped by the subsystem or pathway that their identifiers have in BiGG, VMH, KEGG or MetaCyc, so a group may be only a fragment of its pathway.

1. 3'-Phospho-5'-adenylyl sulfate 3'(2')-phosphohydrolase (rxn00360), EC 3.1.3.7
   H2O + 3-phosphoadenylylsulfate => Phosphate + H+ + APS  (cytosol)

2. AMP,sulfite:(FAD) oxidoreductase (rxn11934), EC 1.8.99.2
   APS + FADH2 => FAD + AMP + Sulfite  (cytosol)

3. thiosulfate:cyanide sulfurtranserase (rxn01416), EC 2.8.1.1
   Sulfite + Thiocyanate => HCN + H2S2O3  (cytosol)

4. Sulfur:oxygen oxidoreductase (rxn00565), EC 1.13.11.18
   H2O + O2 + S => H+ + Sulfite  (cytosol)

5. adenosine 3',5'-bisphosphate,sulfite:oxidized-thioredoxin oxidoreductase (rxn05239), EC 1.8.4.8
   3-phosphoadenylylsulfate + trdrd => Adenosine 3-5-bisphosphate + Sulfite + trdox  (cytosol)